Pyrimidine metabolism - Bradyrhizobium genosp. A
KEGG pathway bgea00240
Organism: Bradyrhizobium genosp. A (Prokaryotes > Bacteria > Alphaproteobacteria > Bradyrhizobium)
Genes are placed on KEGG's reference pathway by orthology. The organism may not use every step.
Only part of this genome's gene assignments is listed here.
Class: Metabolism > Nucleotide metabolism

Pyrimidine deoxyribonucleotide biosynthesis, UDP => dTTP (module M00938, partly present):
Step 1: UDP => dUDP. Reaction R02018.
Step 2: dUDP <=> dUTP. ATP + dUDP <=> ADP + dUTP (R02331, EC 2.7.4.6). Catalysed by nucleoside-diphosphate kinase: ndk (ACP2YP_18075).
Step 3: dUTP => dUMP. dUTP + H2O <=> dUMP + Diphosphate (R02100, EC 3.6.1.23). Catalysed by dUTP diphosphatase: dut (ACP2YP_00340).
Step 4: dUMP => dTMP. Reaction R02101 or R06613.
Step 5: dTMP => dTDP. ATP + dTMP <=> ADP + dTDP (R02094, EC 2.7.4.9). Catalysed by dTMP kinase: tmk (ACP2YP_20105).
Step 6: dTDP <=> dTTP. ATP + dTDP <=> ADP + dTTP (R02093, EC 2.7.4.6). Catalysed by nucleoside-diphosphate kinase: ndk.

Pyrimidine ribonucleotide biosynthesis, UMP => UDP/UTP,CDP/CTP (module M00052, partly present):
Step 1: UMP <=> UDP. ATP + UMP <=> ADP + UDP (R00158, EC 2.7.4.22). Catalysed by uridylate kinase: pyrH (ACP2YP_21670).
Step 2: UDP <=> UTP. ATP + UDP <=> ADP + UTP (R00156, EC 2.7.4.6). Catalysed by nucleoside-diphosphate kinase: ndk.
Step 3: UTP => CTP. Reaction R00571 or R00573.
Step 4: CTP <=> CDP. ATP + CDP <=> ADP + CTP (R00570, EC 2.7.4.6). Catalysed by nucleoside-diphosphate kinase: ndk.

Further reactions:
5,6-Dihydrouracil <=> 3-Ureidopropionate. 5,6-Dihydrouracil + H2O <=> 3-Ureidopropionate (R02269, EC 3.5.2.2). Catalysed by dihydropyrimidinase: hydA (ACP2YP_05805), hydA (ACP2YP_15685).
(R)-5,6-Dihydrothymine <=> (R)-3-Ureidoisobutyrate. (R)-5,6-Dihydrothymine + H2O <=> (R)-3-Ureidoisobutyrate (R03055, EC 3.5.2.2). Catalysed by dihydropyrimidinase: hydA.
L-Glutamine => Carbamoyl phosphate. 2 ATP + L-Glutamine + HCO3- + H2O <=> 2 ADP + Orthophosphate + L-Glutamate + Carbamoyl phosphate (R00575, EC 6.3.5.5). Catalysed by carbamoyl-phosphate synthase large subunit: carB (ACP2YP_32365); carbamoyl-phosphate synthase small subunit: carA (ACP2YP_32335).
Orotate + 5-Phospho-alpha-D-ribose 1-diphosphate <=> Orotidine 5'-phosphate. Orotidine 5'-phosphate + Diphosphate <=> Orotate + 5-Phospho-alpha-D-ribose 1-diphosphate (R01870, EC 2.4.2.10). Catalysed by orotate phosphoribosyltransferase: pyrE (ACP2YP_37590).
Orotidine 5'-phosphate => UMP. Orotidine 5'-phosphate <=> UMP + CO2 (R00965, EC 4.1.1.23). Catalysed by orotidine-5'-phosphate decarboxylase: pyrF (ACP2YP_01145).
Uracil => UMP. UMP + Diphosphate <=> Uracil + 5-Phospho-alpha-D-ribose 1-diphosphate (R00966, EC 2.4.2.9). Catalysed by uracil phosphoribosyltransferase: upp (ACP2YP_08410), upp (ACP2YP_31440).
UMP => Uridine. UMP + H2O <=> Uridine + Orthophosphate (R00963, EC 3.1.3.5). Catalysed by 5'/3'-nucleotidase: surE (ACP2YP_21170).
dUMP => dUDP. ATP + dUMP <=> ADP + dUDP (R02098, EC 2.7.4.9). Catalysed by dTMP kinase: tmk.
dUMP => Deoxyuridine. dUMP + H2O <=> Deoxyuridine + Orthophosphate (R02102, EC 3.1.3.5, 3.1.3.89). Catalysed by 5'/3'-nucleotidase: surE; 5'-nucleotidase: ACP2YP_10475.
dTMP => Thymidine. dTMP + H2O <=> Thymidine + Orthophosphate (R01569, EC 3.1.3.5, 3.1.3.89). Catalysed by 5'/3'-nucleotidase: surE; 5'-nucleotidase: ACP2YP_10475.
dTTP => dTMP. dTTP + H2O <=> dTMP + Diphosphate (R11323, EC 3.6.1.9). Catalysed by nucleoside triphosphate diphosphatase: mazG (ACP2YP_19910).
UTP => UMP. UTP + H2O <=> UMP + Diphosphate (R00662, EC 3.6.1.9). Catalysed by nucleoside triphosphate diphosphatase: mazG.
CTP => CMP. CTP + H2O <=> CMP + Diphosphate (R00515, EC 3.6.1.9). Catalysed by nucleoside triphosphate diphosphatase: mazG.
CMP => Cytidine. CMP + H2O <=> Cytidine + Orthophosphate (R00511, EC 3.1.3.5). Catalysed by 5'/3'-nucleotidase: surE.
CMP <=> CDP. ATP + CMP <=> ADP + CDP (R00512, EC 2.7.4.25). Catalysed by CMP/dCMP kinase: cmk (ACP2YP_00435).
dCDP <=> dCTP. ATP + dCDP <=> ADP + dCTP (R02326, EC 2.7.4.6). Catalysed by nucleoside-diphosphate kinase: ndk.
dCMP => Deoxycytidine. dCMP + H2O <=> Deoxycytidine + Orthophosphate (R01664, EC 3.1.3.5, 3.1.3.89). Catalysed by 5'/3'-nucleotidase: surE; 5'-nucleotidase: ACP2YP_10475.
dCMP <=> dCDP. ATP + dCMP <=> ADP + dCDP (R01665, EC 2.7.4.25). Catalysed by CMP/dCMP kinase: cmk.
2'-Deoxy-5-hydroxymethylcytidine-5'-diphosphate => 2'-Deoxy-5-hydroxymethylcytidine-5'-triphosphate. 2'-Deoxy-5-hydroxymethylcytidine-5'-diphosphate + ATP <=> 2'-Deoxy-5-hydroxymethylcytidine-5'-triphosphate + ADP (R00139, EC 2.7.4.6). Catalysed by nucleoside-diphosphate kinase: ndk.
3'-UMP => Uridine. 3'-UMP + H2O <=> Uridine + Orthophosphate (R01877, EC 3.1.3.6). Catalysed by 5'/3'-nucleotidase: surE.
3'-CMP => Cytidine. 3'-CMP + H2O <=> Cytidine + Orthophosphate (R02370, EC 3.1.3.6). Catalysed by 5'/3'-nucleotidase: surE.
